ST32111_grampos_2022gapclosed (jeremymchacon/comets_protocols): Lipopolysaccharide Biosynthesis / Recycling
Organism: an organism or community that the file does not name
38 reactions and 8 genes.
The model file names no subsystems; reactions are grouped by the subsystem or pathway that their identifiers have in BiGG, VMH, KEGG or MetaCyc, so a group may be only a fragment of its pathway.

1. 3-deoxy -D-manno-octulosonic -acid 8-phosphate synthase (KDOPS), EC 2.5.1.55
   D-Arabinose 5-phosphate + H2O + Phosphoenolpyruvate → 3-Deoxy-D-manno-octulosonate 8-phosphate + Phosphate  (cytosol)

2. 3-deoxy-manno-octulosonate-8-phosphatase (KDOPP), EC 3.1.3.45
   H2O + 3-Deoxy-D-manno-octulosonate 8-phosphate → 3-Deoxy-D-manno-2-octulosonate + Phosphate  (cytosol)

3. 3-deoxy-manno-octulosonate cytidylyltransferase (KDOCT2), EC 2.7.7.38
   CTP + 3-Deoxy-D-manno-2-octulosonate → CMP-3-deoxy-D-manno-octulosonate + Diphosphate  (cytosol)

4. 3-deoxy-D-manno-octulosonic acid transferase (glucosediaminyl) (MOAT2N)
   CMP-3-deoxy-D-manno-octulosonate + KDO-lipid IV(A) (glucosediaminyl) → CMP + H+ + KDO(2)-lipid IV(A) (glucosediaminyl)  (cytosol)

5. Endotoxin Synthesis (lauroyl transferase) (glucosediaminyl) (EDTXS1N)
   Dodecanoyl-ACP (n-C12:0ACP) + KDO(2)-lipid IV(A) (glucosediaminyl) → Acyl carrier protein + KDO(2)-lipid IV(A) with laurate (glucosediaminyl)  (cytosol)

6. UDP-2-N-acetylglucose-2,3-diamine acyltransferase (UAGAATN)
   (R)-3-Hydroxytetradecanoyl-[acyl-carrier protein] + UDP-2-N-acetylglucose-2,3-diamine ⇌ Acyl carrier protein + H+ + UDP-3-N-(3-hydroxytetradecanoyl)-2-N-acetylglucosediamine  (cytosol)

7. UDP-3-N-2-N-acetylglucosediamine deacetylase (UHGADAN)
   H2O + UDP-3-N-(3-hydroxytetradecanoyl)-2-N-acetylglucosediamine → Acetate + UDP-3-N-(3-hydroxytetradecanoyl)-glucose-2,3-diamine  (cytosol)

8. UDP-3-N-(3-hydroxymyristoyl)glucosediamine 2-N-acyltransferase (U23GAATN)
   (R)-3-Hydroxytetradecanoyl-[acyl-carrier protein] + UDP-3-N-(3-hydroxytetradecanoyl)-glucose-2,3-diamine → Acyl carrier protein + H+ + UDP-2,3-bis(3-hydroxytetradecanoyl)glucosediamine  (cytosol)

9. Lipid A disaccaride synthase (glucosediaminyl) (LPADSSN)
   2,3-Bis(3-hydroxytetradecanoyl)-beta-D-glucosediamine 1-phosphate + UDP-2,3-bis(3-hydroxytetradecanoyl)glucosediamine → H+ + UDP + Lipid A Disaccharide (glucosediaminyl)  (cytosol)

10. Tetraacyldisaccharide 4'kinase (glucosediaminyl) (TDSKN)
   ATP + Lipid A Disaccharide (glucosediaminyl) → ADP + H+ + 2,3,2'3'-Tetrakis(beta-hydroxymyristoyl)-D-glucosaminyl-1,6-beta-D-glucosediaminyl 1,4'-bisphosphate  (cytosol)

11. 3-deoxy-D-manno-octulosonic acid transferase (glucosediaminyl) (MOATN)
   CMP-3-deoxy-D-manno-octulosonate + 2,3,2'3'-Tetrakis(beta-hydroxymyristoyl)-D-glucosaminyl-1,6-beta-D-glucosediaminyl 1,4'-bisphosphate → CMP + H+ + KDO-lipid IV(A) (glucosediaminyl)  (cytosol)

12. UDP-N-2,N-3-di-(3-hydroxyacyl)glucosediamine pyrophosphatase (USHDN)
   H2O + UDP-2,3-bis(3-hydroxytetradecanoyl)glucosediamine → 2 H+ + UMP + 2,3-Bis(3-hydroxytetradecanoyl)-beta-D-glucosediamine 1-phosphate  (cytosol)

13. Endotoxin Synthesis (myristoyl transferase) (glucosediaminyl) (EDTXS2N)
   Myristoyl-ACP (n-C14:0ACP) + KDO(2)-lipid IV(A) with laurate (glucosediaminyl) → Acyl carrier protein + KDO(2)-lipid (A) (glucosediaminyl)  (cytosol)

14. Heptosyltransferase I (LPS core synthesis) (glucosediaminyl) (HEPT1N)
   ADP-L-glycero-D-manno-heptose + KDO(2)-lipid (A) (glucosediaminyl) → ADP + H+ + Heptosyl-kdo2-lipidA (glucosediaminyl)  (cytosol)

15. Heptosyltransferase II (LPS core synthesis) (glucosediaminyl) (HEPT2N)
   ADP-L-glycero-D-manno-heptose + Heptosyl-kdo2-lipidA (glucosediaminyl) → ADP + H+ + Heptosyl-heptosyl-kdo2-lipidA (glucosediaminyl)  (cytosol)

16. Glucosyltransferase (LPS core synthesis) (glucosediamine) (glucosyl-(1->4Hep1)-heptosyl-(1->3)-heptosyl-(1->5)-kdo2-lipidA) (GLCTR4N)
   UDPglucose + Heptosyl-heptosyl-kdo2-lipidA (glucosediaminyl) → H+ + UDP + Glucosyl-heptosyl-heptosyl-kdo2-lipidA (glucosediamine)  (cytosol)

17. Heptosyltransferase (LPS core synthesis) (glucosediamine) (heptosyl-(1->3Hep2)-glucosyl-(1->4Hep1)-heptosyl-(1->3)-heptosyl-(1->5)-kdo2-lipidA) (HEPT5N)
   ADP-L-glycero-D-manno-heptose + Glucosyl-heptosyl-heptosyl-kdo2-lipidA (glucosediamine) → ADP + H+ + Heptosyl-glucosyl-heptosyl-heptosyl-kdo2-lipidA (glucosediamine)  (cytosol)

18. Geobacter metallireucens modelified lipid A transport via ABC system (periplasm) (GM2LIPAabcpp)
   ATP [cytosol] + H2O [cytosol] + Heptosyl-glucosyl-heptosyl-heptosyl-kdo2-lipidA (glucosediamine) [cytosol] → ADP [cytosol] + H+ [cytosol] + Phosphate [cytosol] + Heptosyl-glucosyl-heptosyl-heptosyl-kdo2-lipidA (glucosediamine) [periplasm]
   Genes: ST2785559242

19. 4-amino-4-deoxy-L-arabinotransferase (LPS lipid A modification, periplasmic face of membrane)) (LA4NTGM2pp)
   Undecaprenyl phosphate-4-amino-4-deoxy-L-arabinose + Heptosyl-glucosyl-heptosyl-heptosyl-kdo2-lipidA (glucosediamine) → Undecaprenyl phosphate + 4-Amino-4-deoxy-L-arabinose modified core oligosaccharide lipid A (G. metallireducens, variant 2)  (periplasm)

20. G. metallireducens core lipid A transport via ABC system (periplasm to extracellular) (GM2LIPAabctex)
   ATP [cytosol] + H2O [cytosol] + 4-Amino-4-deoxy-L-arabinose modified core oligosaccharide lipid A (G. metallireducens, variant 2) [periplasm] → ADP [cytosol] + H+ [cytosol] + Phosphate [cytosol] + 4-Amino-4-deoxy-L-arabinose modified core oligosaccharide lipid A (G. metallireducens, variant 2) [extracellular space]
   Genes: ST2785560660

21. Undecaprenyl phosphate transport (cytoplasm to periplasm) (UDCPPtppi)
   Undecaprenyl phosphate [periplasm] → Undecaprenyl phosphate [cytosol]

22. Galactosyltransferase LPS O antigen biosynthesis (OGLT)
   Undecaprenyl phosphate + UDPgalactose → UMP + Undecaprenyl-diphosphate-galactose  (cytosol)

23. Rhamnosyl transferase LPS O antigen biosynthesis (ORLT)
   DTDP-L-rhamnose + Undecaprenyl-diphosphate-galactose → DTDP + H+ + Undecaprenyl-diphosphate-galactose-rhamnose  (cytosol)

24. Mannosyl transferase LPS O antigen biosynthesis (OMLT)
   GDP-D-mannose + Undecaprenyl-diphosphate-galactose-rhamnose → GDP + H+ + Undecaprenyl-diphosphate-galactose-rhamnose-mannose  (cytosol)

25. Abequosyl transferase LPS O antigen biosynthesis (OALT)
   Undecaprenyl-diphosphate-galactose-rhamnose-mannose + CDP-abequose → CDP + H+ + Undecaprenyl diphosphate galactose-rhamnose-mannose-abequose  (cytosol)

26. Undecaprenyl phosphate-L-Ara4FN transferase (UPLA4FNT)
   Undecaprenyl phosphate + Uridine 5''-diphospho-{beta}-4-deoxy-4-formamido-L-arabinose → Undecaprenyl phosphate-4-amino-4-formyl-L-arabinose + UDP  (cytosol)
   Genes: G_ST2785555707 or ST2785557497

27. Undecaprenyl phosphate-L-Ara4FN formylase (UPLA4FNF)
   H2O + Undecaprenyl phosphate-4-amino-4-formyl-L-arabinose → Formate + Undecaprenyl phosphate-4-amino-4-deoxy-L-arabinose  (cytosol)

28. Transport (cytoplasm to periplasm) (ULA4Ntppi)
   Undecaprenyl phosphate-4-amino-4-deoxy-L-arabinose [cytosol] → Undecaprenyl phosphate-4-amino-4-deoxy-L-arabinose [periplasm]

29. Sedoheptulose 7-phosphate isomerase (S7PI), EC 5.3.1.28
   Sedoheptulose 7-phosphate → D-Glycero-D-manno-heptose 7-phosphate  (cytosol)
   Genes: ST2785556770

30. D-glycero-D-manno-heptose 7-phosphate kinase (GMHEPK)
   ATP + D-Glycero-D-manno-heptose 7-phosphate → ADP + D-Glycero-D-manno-heptose 1,7-bisphosphate + H+  (cytosol)

31. D-glycero-D-manno-heptose 1,7-bisphosphate phosphatase (GMHEPPA)
   D-Glycero-D-manno-heptose 1,7-bisphosphate + H2O → D-Glycero-D-manno-heptose 1-phosphate + Phosphate  (cytosol)

32. D-glycero-D-manno-hepose 1-phosphate adenyltransferase (GMHEPAT), EC 2.7.7.70
   ATP + D-Glycero-D-manno-heptose 1-phosphate + H+ → ADP-D-glycero-D-manno-heptose + Diphosphate  (cytosol)

33. ADP-D-glycero-D-manno-heptose epimerase (AGMHE), EC 5.1.3.20
   ADP-D-glycero-D-manno-heptose → ADP-L-glycero-D-manno-heptose  (cytosol)

34. UDP-N-acetylglucosamine 3-dehydrogenase, NAD-dependent (UACGAMDH)
   NAD+ + UDP-N-acetyl-D-glucosamine ⇌ H+ + NADH + UDP-2-acetamido-2-deoxy-alpha-D-ribo-hexopyranos-3-ulose  (cytosol)

35. UDP-2-acetamido-2-deoxy-alpha-D-ribo-hexopyranos-3-ulose 3-aminotransferase (UACGAMOAT)
   L-Glutamate + UDP-2-acetamido-2-deoxy-alpha-D-ribo-hexopyranos-3-ulose ⇌ 2-Oxoglutarate + UDP-2-N-acetylglucose-2,3-diamine  (cytosol)
   Genes: ST2785559309

36. UDP-4''-ketopentose:UDP-4-amino-4-deoxy-L-arabinose aminotransferase (UDPKAAT), EC 2.6.1.87
   L-Glutamate + UDP-4-keto-pyranose ⇌ 2-Oxoglutarate + Uridine 5''-diphospho-{beta}-4-deoxy-4-amino-L-arabinose  (cytosol)
   Genes: ST2785559307

37. UDP-L-Ara4N formyltransferase (ULA4NFT), EC 2.1.2.13
   10-Formyltetrahydrofolate + Uridine 5''-diphospho-{beta}-4-deoxy-4-amino-L-arabinose → H+ + 5,6,7,8-Tetrahydrofolate + Uridine 5''-diphospho-{beta}-4-deoxy-4-formamido-L-arabinose  (cytosol)
   Genes: ST2785560447

38. UDP-glucuronate C-4'' decarboxylase (UDPGDC), EC 1.1.1.305
   NAD+ + UDP-D-glucuronate → CO2 + NADH + UDP-4-keto-pyranose  (cytosol)
   Genes: ST2785560447

Genes: ST2785559242, ST2785560660, ST2785556770, ST2785559309, ST2785560447, ST2785559307, G_ST2785555707, ST2785557497